AGORA2 Escherichia coli KTE43: Others
Organism: Escherichia coli KTE43
6 reactions and 8 genes.

- L-Carnitinyl-CoA <-> crotonobetainyl-CoA + Water in the cytosol. Carnityl-CoA dehydratse (EC 4.2.1.149), encoded by WGG_RS22685 or WP_000004399.1.
- 2,3-Dihydroxybenzoate + ATP + proton -> (2,3-Dihydroxybenzoyl)adenylate + Diphosphate in the cytosol. 2,3-dihydroxybenzoate adenylate synthase (EC 2.7.7.58), encoded by WGG_RS19795.
- L-Arginyl-Protein + Water + proton <-> Ammonium + Protein L-citrulline in the cytosol. Protein arginine iminohydrolase, encoded by WGG_RS20320.
- Nicotinamide adenine dinucleotide phosphate + Protein dithiol <-> proton + Nicotinamide adenine dinucleotide phosphate - reduced + Protein disulfide in the cytosol. NADPH protein-disulfide oxidoreductase, encoded by WGG_RS01525.
- ATP + Dephospho-CoA + proton <-> Adenine + 2-(5-triphosphoribosyl)-3-dephospho-CoA in the cytosol. triphosphoribosyl-dephospho-CoA synthase, encoded by WGG_RS10285 or WP_001295473.1.
- Water + Peptide-L-methionine + Oxidized thioredoxin <-> Peptide-L-methionine (R)-S-oxide + Reduced thioredoxin in the cytosol. Peptide-methionine thioredoxin-disulfide S-oxidoreductase, encoded by WGG_RS13965.

Genes: WGG_RS22685, WP_000004399.1, WGG_RS19795, WGG_RS20320, WGG_RS01525, WGG_RS10285, WP_001295473.1, WGG_RS13965